One subsystem of EMBL GEMs Lachnoanaerobaculum saburreum DNF00896, a genome-scale metabolic model of Lachnoanaerobaculum saburreum DNF00896: 12 reactions and 11 genes.
The model file names no subsystems; reactions are grouped by the subsystem or pathway that their identifiers have in BiGG, VMH, KEGG or MetaCyc, so a group may be only a fragment of its pathway.

1. Alanyl aminopeptidase (cys-gly), EC 3.4.13.18
   Cys-Gly + H2O -> L-Cysteine + Glycine  (cytosol)
   Genes: WP_060931485.1

2. Cysteine synthase  Thiosulfate, EC 2.5.1.47, 2.5.1.49, 4.2.99.8
   O-Acetyl-L-serine + Reduced thioredoxin + Thiosulfate <-> Acetate + L-Cysteine + H+ + Sulfite + Oxidized thioredoxin  (cytosol)
   Genes: WP_060930726.1

3. Cysteine Desulfhydrase, EC 4.4.1.8
   L-Cysteine + H2O -> Hydrogen sulfide + Ammonium + Pyruvate  (cytosol)
   Genes: WP_009446517.1 or WP_060931659.1

4. Cysteine synthase, EC 2.5.1.65
   O-Acetyl-L-serine + Hydrogen sulfide -> Acetate + L-Cysteine + H+  (cytosol)
   Genes: WP_060930726.1

5. Cysteine desulfurase
   L-Cysteine -> L-Alanine + Sulfur  (cytosol)
   Genes: WP_060931485.1

6. Cysteine synthase, EC 2.5.1.47, 2.5.1.65
   O-Acetyl-L-serine + Hydrogen sulfide -> Acetate + L-Cysteine  (cytosol)
   Genes: WP_060930726.1

7. Sulfate adenyltransferase, EC 2.7.7.4
   ATP + GTP + H2O + Sulfate -> Adenosine 5'-phosphosulfate + GDP + Phosphate + Diphosphate  (cytosol)
   Genes: WP_008750055.1

8. Adenylyl-sulfate kinase, EC 2.7.1.25
   Adenosine 5'-phosphosulfate + ATP -> ADP + H+ + 3'-Phosphoadenylyl sulfate  (cytosol)
   Genes: WP_060930698.1

9. Phosphoadenylyl-sulfate reductase (thioredoxin), EC 1.8.4.8
   3'-Phosphoadenylyl sulfate + Reduced thioredoxin -> 2 H+ + Adenosine 3',5'-bisphosphate + Sulfite + Oxidized thioredoxin  (cytosol)
   Genes: WP_008752536.1 or WP_060930352.1 or WP_060931488.1 or WP_082749859.1

10. 3',5'-bisphosphate nucleotidase, EC 3.1.3.7
   H2O + Adenosine 3',5'-bisphosphate -> AMP + Phosphate  (cytosol)

11. Serine O-acetyltransferase, EC 2.3.1.30
   Acetyl-CoA + L-Serine <-> O-Acetyl-L-serine + Coenzyme A  (cytosol)
   Genes: WP_060930569.1

12. O-acetyl-L-serine sulfhydrylase, EC 2.5.1.47
   O-Acetyl-L-serine + Thiosulfate -> Acetate + S-Sulfo-L-cysteine  (cytosol)
   Genes: WP_060930726.1

Subsystem: Cysteine Metabolism